Butanoate metabolism - Rhodococcus sp. NJ-530
KEGG pathway rhon00650
Organism: Rhodococcus sp. NJ-530 (Prokaryotes > Bacteria > Actinomycetota > Rhodococcus)
Derived from the reference map by orthology, which does not show that the pathway is active here.
Only part of this genome's gene assignments is listed here.
Class: Metabolism > Carbohydrate metabolism

Reactions
- 4-Aminobutanoate <=> Succinate semialdehyde. 4-Aminobutanoate + 2-Oxoglutarate <=> Succinate semialdehyde + L-Glutamate (R01648, EC 2.6.1.19). Catalysed by 4-aminobutyrate aminotransferase / (S)-3-amino-2-methylpropionate transaminase / 5-aminovalerate transaminase: gabT (EHW12_02995), gabT (EHW12_27545).
- Acetoacetate <=> Acetoacetyl-CoA. Succinyl-CoA + Acetoacetate <=> Succinate + Acetoacetyl-CoA (R00410, EC 2.8.3.5). Catalysed by 3-oxoacid CoA-transferase subunit A: EHW12_09095, EHW12_26135.
- Pyruvate => (S)-2-Acetolactate. (S)-2-Acetolactate + CO2 <=> 2 Pyruvate (R00226, EC 2.2.1.6). Catalysed by acetolactate synthase I/III small subunit: ilvN (EHW12_11630).
- 2-Hydroxyglutarate <=> 2-Hydroxyglutaryl-CoA. Acetyl-CoA + 2-Hydroxyglutarate <=> Acetate + 2-Hydroxyglutaryl-CoA (R04000, EC 2.8.3.12). Catalysed by glutaconate CoA-transferase, subunit B: EHW12_10305.
